Peptidoglycan biosynthesis in Bartonella tribocorum CIP 105476
Subsystem of KBase model GCF_000196435.1, a genome-scale metabolic model of Bartonella tribocorum CIP 105476. It holds 7 reactions and 3 genes.
The model file names no subsystems; reactions are grouped by the subsystem or pathway that their identifiers have in BiGG, VMH, KEGG or MetaCyc, so a group may be only a fragment of its pathway.

1. Undecaprenyl-diphosphate phosphohydrolase, EC 3.6.1.27
   H2O + Bactoprenyl diphosphate → Phosphate + 2 H+ + Undecaprenylphosphate  (cytosol)
   KEGG R05627

2. UDPMurAc(oyl-L-Ala-D-gamma-Glu-L-Lys-D-Ala-D-Ala):undecaprenyl-phosphate phospho-N-acetylmuramoyl-pentapeptide-transferase, EC 2.7.8.13
   Undecaprenylphosphate + UDPMurAc(oyl-L-Ala-D-gamma-Glu-L-Lys-D-Ala-D-Ala) ⇌ UMP + MurAc(oyl-L-Ala-D-gamma-Glu-L-Lys-D-Ala-D-Ala)-diphospho- undecaprenol  (cytosol)
   Genes: BTR_RS07625
   KEGG R05629

3. UDP-N-acetylmuramoyl-L-alanyl-gamma-D-glutamyl-meso-2,6-diaminopimeloyl-D-alanyl-D-alanine:undecaprenyl-phosphate phospho-N-acetylmuramoyl-pentapeptide-transferase, EC 2.7.8.13
   Undecaprenylphosphate + UDP-N-acetylmuramoyl-L-alanyl-D-glutamyl-6-carboxy-L-lysyl-D-alanyl- D-alanine ⇌ UMP + Undecaprenyl-diphospho-N-acetylmuramoyl-L-alanyl-D-glutamyl-meso-2-6-diaminopimeloyl-D-alanyl-D-alanine  (cytosol)
   Genes: BTR_RS07625
   KEGG R05630

4. UDP-N-acetyl-D-glucosamine:undecaprenyl-diphospho-N-acetylmuramoyl-L-alanyl-gamma-D-glutamyl-meso-2,6-diaminopimeloyl-D-alanyl-D-alanine 4-beta-N-acetylglucosaminlytransferase, EC 2.4.1.227
   UDP-N-acetylglucosamine + Undecaprenyl-diphospho-N-acetylmuramoyl-L-alanyl-D-glutamyl-meso-2-6-diaminopimeloyl-D-alanyl-D-alanine ⇌ UDP + Undecaprenyl-diphospho-N-acetylmuramoyl--N-acetylglucosamine-L-ala-D-glu-meso-2-6-diaminopimeloyl-D-ala-D-ala  (cytosol)
   Genes: BTR_RS07610
   KEGG R05032

5. Undecaprenyl-diphospho-N-acetylmuramoyl-(N-acetylglucosamine)-, EC 6.3.1.2
   ATP + NH3 + Undecaprenyl-diphospho-N-acetylmuramoyl--N-acetylglucosamine-L-ala-D-glu-meso-2-6-diaminopimeloyl-D-ala-D-ala → ADP + Phosphate + H+ + Undecaprenyl-diphospho-N-acetylmuramoyl-(N-acetylglucosamine)-L-alanyl-D-glutaminyl-meso-2,6-diaminopimeloyl-D-alanyl-D-alanine  (cytosol)
   Genes: BTR_RS06905

6. UDP-N-acetyl-D-glucosamine:N-acetyl-alpha-D-muramyl(oyl-L-Ala-gamma-D-Glu-L-Lys-D-Ala-D-Ala)-diphosphoundecaprenol 4-beta-N-acetylglucosaminlytransferase, EC 2.4.1.227
   UDP-N-acetylglucosamine + MurAc(oyl-L-Ala-D-gamma-Glu-L-Lys-D-Ala-D-Ala)-diphospho- undecaprenol ⇌ UDP + Undecaprenyl-diphospho-N-acetylmuramoyl-(N-acetylglucosamine)-L-alanyl-gamma-D-glutamyl-L-lysyl-D-alanyl-D-alanine  (cytosol)
   Genes: BTR_RS07610
   KEGG R05662

7. Undecaprenyl-diphospho-N-acetylmuramoyl-(N-acetylglucosamine)-L-alanyl-gamma-D-glutamyl-L-lysyl-D-alanyl-D-alanine:ammonia ligase (ADP-forming), EC 6.3.5.-
   ATP + NH3 + Undecaprenyl-diphospho-N-acetylmuramoyl-(N-acetylglucosamine)-L-alanyl-gamma-D-glutamyl-L-lysyl-D-alanyl-D-alanine → ADP + Phosphate + H+ + Undecaprenyl-diphospho-N-acetylmuramoyl-(N-acetylglucosamine)-L-alanyl-D-isoglutaminyl-L-lysyl-D-alanyl-D-alanine  (cytosol)
   Genes: BTR_RS06905
   KEGG R05030